One subsystem of TBepi2057_SEED_model (joshamilton/Hamilton_acI_2017), a genome-scale metabolic model of an organism or community that the file does not name: 10 reactions and 15 genes.
The model file names no subsystems; reactions are grouped by the subsystem or pathway that their identifiers have in BiGG, VMH, KEGG or MetaCyc, so a group may be only a fragment of its pathway.

1. L-Threonine acetaldehyde-lyase, EC 4.1.2.5
   L-Threonine <-> Acetaldehyde + Glycine  (cytosol_0)
   Genes: TBepi2057_CDS_1257

2. glycine:lipoylprotein oxidoreductase (decarboxylating and, EC 1.4.4.2
   H+ + Lipoylprotein + Glycine -> CO2 + S-Aminomethyldihydrolipoylprotein  (cytosol_0)
   Genes: TBepi2057_CDS_1184

3. S-aminomethyldihydrolipoylprotein:(6S)-tetrahydrofolate, EC 2.1.2.10
   Tetrahydrofolate + S-Aminomethyldihydrolipoylprotein -> NH3 + 5-10-Methylenetetrahydrofolate + Dihydrolipolprotein  (cytosol_0)
   Genes: TBepi2057_CDS_1189 and (TBepi2057_CDS_1314 or TBepi2057_CDS_1551)

4. 5,10-Methylenetetrahydrofolate:glycine hydroxymethyltransferase, EC 2.1.2.1
   H2O + 5-10-Methylenetetrahydrofolate + Glycine <-> Tetrahydrofolate + L-Serine  (cytosol_0)
   Genes: TBepi2057_CDS_1580

5. L-Serine hydro-lyase (adding indoleglycerol-phosphate), EC 4.2.1.20
   Indoleglycerol phosphate + L-Serine -> L-Tryptophan + Glyceraldehyde3-phosphate + H2O  (cytosol_0)
   Genes: TBepi2057_CDS_1220 and TBepi2057_CDS_1219

6. dihydrolipoylprotein:NAD+ oxidoreductase, EC 1.8.1.4
   NAD + Dihydrolipolprotein <-> H+ + NADH + Lipoylprotein  (cytosol_0)
   Genes: (TBepi2057_CDS_1189 and unknown genes or (TBepi2057_CDS_1189 and TBepi2057_CDS_1184)

7. 3-Phospho-D-glycerate:NAD+ 2-oxidoreductase, EC 1.1.1.95
   NAD + 3-Phosphoglycerate <-> H+ + NADH + 3-Phosphonooxypyruvate  (cytosol_0)
   Genes: TBepi2057_CDS_1458 or TBepi2057_CDS_1140 or TBepi2057_CDS_1137

8. 3-Phosphoserine:2-oxoglutarate aminotransferase, EC 2.6.1.52
   phosphoserine + 2-Oxoglutarate <-> 3-Phosphonooxypyruvate + L-Glutamate  (cytosol_0)
   Genes: TBepi2057_CDS_1092

9. ATP:L-aspartate 4-phosphotransferase, EC 2.7.2.4
   H+ + ATP + L-Aspartate <-> 4-Phospho-L-aspartate + ADP  (cytosol_0)
   Genes: TBepi2057_CDS_1716

10. L-O-Phosphoserine phosphohydrolase, EC 3.1.3.3
   phosphoserine + H2O -> H+ + Phosphate + L-Serine  (cytosol_0)
   Genes: TBepi2057_CDS_1385 or TBepi2057_CDS_1097

Subsystem: Glycine, serine and threonine metabolism